One subsystem of AGORA2 Escherichia coli KTE10, a genome-scale metabolic model of Escherichia coli KTE10, version 2.01: 4 reactions and 3 genes.

1. Dimethylallyltranstransferase, EC 2.5.1.1
   Dimethylallyl diphosphate + Isopentenyl diphosphate → Geranyl diphosphate + Diphosphate  (cytosol)
   Genes: unknown gene and WCM_RS20645 and unknown gene and WCM_RS12210

2. Geranyltranstransferase, EC 2.5.1.10
   Geranyl diphosphate + Isopentenyl diphosphate → Farnesyl diphosphate + Diphosphate  (cytosol)
   Genes: (WCM_RS12210 and unknown gene and WCM_RS20645 and unknown gene) or WCM_RS12210

3. Farnesyltranstransferase, EC 2.5.1.29
   Farnesyl diphosphate + Isopentenyl diphosphate → 2-trans,6-trans,10-trans-geranylgeranyl diphosphate(3-) + Diphosphate  (cytosol)
   Genes: WCM_RS20645

4. Farnesyltranstransferase (Trans, Trans, Cis-Geranylgeranyl Diphosphate-Generating), EC 2.5.1.-
   Farnesyl diphosphate + Isopentenyl diphosphate → Diphosphate + trans,trans,cis-Geranylgeranyl diphosphate  (cytosol)
   Genes: WCM_RS13320

Subsystem: Cholesterol metabolism